Model Exported from COBRA Toolbox (emilpaulitz/PCM): MetaCyc:NAD salvage (plants)
Organism: an organism or community that the file does not name
7 reactions and 39 genes.

1. NAD+ phosphohydrolase (R00103), EC 3.6.1.22, 3.6.1.9
   H2O, water + NAD+ => Adenosine 5-monophosphate + 2 H+, proton + Nicotinamide D-ribonucleotide  (chloroplast)
   Genes: LOC115724953
   Note: Imported from aragem model, gpr from Uniprot

2. nicotinamide amidohydrolase (R01268), EC 3.5.1.19
   H2O, water + H+, proton + Nicotinamide => Ammonia + Nicotinate  (chloroplast)
   Genes: GRMZM2G022192_T01.CDS or GRMZM5G819320_T01.CDS or GRMZM2G022192_T03.CDS or GRMZM5G819320_T02.CDS or GRMZM2G022192_T02.CDS or GRMZM2G443495_T02.CDS or GRMZM2G053466_T07.CDS or GRMZM2G169087_T01.CDS or GRMZM2G117614_T01.CDS or GRMZM2G053466_T08.CDS or GRMZM2G117614_T04.CDS or GRMZM2G111309_T01.CDS or GRMZM2G053466_T04.CDS or GRMZM2G443495_T04.CDS or GRMZM2G443495_T05.CDS or GRMZM2G159542_T02.CDS or GRMZM2G117614_T03.CDS or GRMZM2G443495_T01.CDS or GRMZM2G053466_T03.CDS or GRMZM2G159542_T01.CDS or GRMZM2G053466_T01.CDS or GRMZM2G053466_T02.CDS or GRMZM2G103825_T01.CDS or GRMZM2G023023_T01.CDS or GRMZM2G053466_T06.CDS or GRMZM2G443495_T03.CDS or GRMZM2G117614_T02.CDS or GRMZM2G053466_T05.CDS
   Note: Evidence and GPR from Uniprot or BRENDA

3. 5-phospho-alpha-D-ribose 1-diphosphate:nicotinate ligase (ADP, diphosphate-forming) (R01724), EC 6.3.4.21
   H2O, water + Adenosine 5-triphosphate + 5-Phosphoribosyl 1-pyrophosphate + Nicotinate => Adenosine 5-diphosphate + Orthophosphate + Diphosphate, Pyrophosphate + H+, proton + Nicotinic acid ribonucleotide  (chloroplast)
   Genes: Potri.007G045400 or Potri.005G139800
   Note: Evidence and GPR from Uniprot or BRENDA

4. ATP:nicotinamide-nucleotide adenylyltransferase (R03005), EC 2.7.7.1, 2.7.7.18
   Adenosine 5-triphosphate + H+, proton + Nicotinic acid ribonucleotide => Diphosphate, Pyrophosphate + Deamino-NAD+  (chloroplast)
   Genes: Potri.005G032300 or Potri.013G021900 or Potri.T047200
   Note: Evidence and GPR from Uniprot or BRENDA

5. deamido-NAD+:L-glutamine amido-ligase (AMP-forming) (R00257), EC 6.3.5.1
   H2O, water + Adenosine 5-triphosphate + Glutamine + Deamino-NAD+ => NAD+ + Diphosphate, Pyrophosphate + Adenosine 5-monophosphate + Glutamate + H+, proton  (chloroplast)
   Genes: Potri.003G143700 or Potri.001G087400
   Note: Evidence and GPR from Uniprot or BRENDA

6. nicotinamide ribonucleotide phosphohydrolase (R02323), EC 3.1.3.5
   H2O, water + Nicotinamide D-ribonucleotide => Orthophosphate + Nicotinamide-beta-riboside  (chloroplast)
   Genes: lcl_NC_044376.1_prot_XP_030508296.1_486
   Note: Evidence and GPR from Uniprot or BRENDA

7. ATP:beta-D-ribosylnicotinate 5-phosphotransferase (R03347), EC 2.7.1.173
   Adenosine 5-triphosphate + Nicotinate D-ribonucleoside => Adenosine 5-diphosphate + H+, proton + Nicotinic acid ribonucleotide  (chloroplast)
   Genes: lcl_NC_044375.1_prot_XP_030504004.1_849 or lcl_NC_044378.1_prot_XP_030480945.1_1810
   Note: Evidence and GPR from Uniprot or BRENDA